Path2Models BMID000000141726: One carbon pool by folate
Organism: Bacteroides thetaiotaomicron (strain ATCC 29148 / DSM 2079 / NCTC 10582 / E50 / VPI-5482)
29 reactions and 31 genes.
The model assigns no subsystems; reactions are grouped by the KEGG pathway of their KEGG reaction, so a group may be only a fragment of its pathway. Arrows are two-way because the pipeline did not curate directions.

- (6R)-5,10-methylenetetrahydrofolate + dUMP ⇌ dTMP + dihydrofolate(2-) in the intracellular. 5,10-Methylenetetrahydrofolate:dUMP C-methyltransferase (EC 2.1.1.45), encoded by BT_2047 or MetaCyc_GJXV_2086_MONOMER.
- H(+) + NADH(2-) + dihydrofolate(2-) ⇌ (6S)-5,6,7,8-tetrahydrofolate + NAD(+) in the intracellular. 5,6,7,8-tetrahydrofolate:NAD+ oxidoreductase (EC 1.5.1.3), encoded by BT_2048.
- H(+) + NADH(2-) + folate ⇌ dihydrofolate(2-) + NAD(+) in the intracellular. dihydrofolate:NAD+ oxidoreductase (EC 1.5.1.3), encoded by BT_2048.
- H(+) + dihydrofolate(2-) + NADPH ⇌ NADP(+) + (6S)-5,6,7,8-tetrahydrofolate in the intracellular. 5,6,7,8-tetrahydrofolate:NADP+ oxidoreductase (EC 1.5.1.3), encoded by BT_2048 or MetaCyc_GJXV_2087_MONOMER.
- H(+) + NADPH + folate ⇌ dihydrofolate(2-) + NADP(+) in the intracellular. dihydrofolate:NADP+ oxidoreductase (EC 1.5.1.3), encoded by BT_2048.
- H(+) + (6R)-5,10-methylenetetrahydrofolate + NADPH ⇌ 5-methyltetrahydrofolate(2-) + NADP(+) in the intracellular. 5-methyltetrahydrofolate:NADP+ oxidoreductase (EC 1.5.1.20, 1.7.99.5), encoded by BT_3821.
- L-methionine zwitterion + (6S)-5,6,7,8-tetrahydrofolate ⇌ homocysteine zwitterion + 5-methyltetrahydrofolate(2-) in the intracellular. 5-Methyltetrahydrofolate:L-homocysteine S-methyltransferase (EC 2.1.1.13, 2.1.1.14), encoded by BT_0180 or MetaCyc_GJXV_181_MONOMER or MetaCyc_GJXV_250_MONOMER.
- H(+) + NADH(2-) + (6R)-5,10-methylenetetrahydrofolate ⇌ 5-methyltetrahydrofolate(2-) + NAD(+) in the intracellular. 5-methyltetrahydrofolate:NAD+ oxidoreductase (EC 1.5.1.20), encoded by BT_3821 or MetaCyc_GJXV_3890_MONOMER.
- 2 H(+) + 2 reduced ferredoxin + (6R)-5,10-methylenetetrahydrofolate ⇌ 2 oxidized ferredoxin + 5-methyltetrahydrofolate(2-) in the intracellular. 5-methyltetrahydrofolate:ferredoxin oxidoreductase (EC 1.5.7.1), encoded by BT_3821 or MetaCyc_GJXV_3890_MONOMER.
- H(+) + 5-methyltetrahydrofolate(2-) + dimethyl sulfide ⇌ trimethylsulfonium + (6S)-5,6,7,8-tetrahydrofolate in the intracellular. Trimethylsulfonium:tetrahydrofolate N-methyltransferase (EC 2.1.1.19), no gene assigned.
- H(+) + N(2)-formyl-N(1)-(5-phospho-D-ribosyl)glycinamide(2-) + (6S)-5,6,7,8-tetrahydrofolate ⇌ 10-formyltetrahydrofolate(2-) + N(1)-(5-phospho-D-ribosyl)glycinamide(1-) in the intracellular. 10-Formyltetrahydrofolate:5'-phosphoribosylglycinamide formyltransferase (EC 2.1.2.2), encoded by BT_0704 or BT_2883 or BT_3360 or BT_0518 or BT_0737 or BT_3812 or MetaCyc_GJXV_2946_MONOMER or MetaCyc_GJXV_3425_MONOMER.
- 10-formyltetrahydrofolate(2-) + 5-amino-1-(5-phospho-D-ribosyl)imidazole-4-carboxamide(2-) ⇌ 5-formamido-1-(5-phospho-D-ribosyl)imidazole-4-carboxamide(2-) + (6S)-5,6,7,8-tetrahydrofolate in the intracellular. 10-Formyltetrahydrofolate:5'-phosphoribosyl-5-amino-4-imidazolecarboxamide formyltransferase (EC 2.1.2.3), encoded by BT_0518 or BT_3812 or BT_0704 or BT_0737 or BT_2883 or BT_3360 or MetaCyc_GJXV_520_MONOMER or MetaCyc_GJXV_3881_MONOMER.
- (6R)-5,10-methylenetetrahydrofolate + H2O + glycine ⇌ L-serine + (6S)-5,6,7,8-tetrahydrofolate in the intracellular. 5,10-Methylenetetrahydrofolate:glycine hydroxymethyltransferase (EC 2.1.2.1), encoded by BT_0738 or BT_4584 or MetaCyc_GJXV_746_MONOMER.
- NH4(+) + dihydrolipoylprotein + (6R)-5,10-methylenetetrahydrofolate ⇌ (6S)-5,6,7,8-tetrahydrofolate + S(8)-aminomethyldihydrolipoylprotein in the intracellular. S-aminomethyldihydrolipoylprotein:(6S)-tetrahydrofolate aminomethyltransferase (ammonia-forming) (EC 2.1.2.10), encoded by BT_4584 or BT_0738.
- L-glutamate + 5-formimidoyltetrahydrofolate(2-) ⇌ N-formimidoyl-L-glutamate(1-) + (6S)-5,6,7,8-tetrahydrofolate in the intracellular. 5-Formiminotetrahydrofolate:L-glutamate N-formiminotransferase (EC 2.1.2.5, 4.3.1.4), encoded by BT_2693.
- H2O + 10-formyltetrahydrofolate(2-) ⇌ H(+) + formate + (6S)-5,6,7,8-tetrahydrofolate in the intracellular. 10-Formyltetrahydrofolate amidohydrolase (EC 3.5.1.10), encoded by BT_1381 or MetaCyc_GJXV_1408_MONOMER.
- ATP + formate + (6S)-5,6,7,8-tetrahydrofolate ⇌ 10-formyltetrahydrofolate(2-) + ADP + phosphate in the intracellular. Formate:tetrahydrofolate ligase (ADP-forming) (EC 3.5.4.9, 6.3.4.3), encoded by BT_0737 or BT_0518 or BT_0704 or BT_2883 or BT_3360 or BT_3812 or MetaCyc_GJXV_745_MONOMER.
- H2O + (6R)-5,10-methenyltetrahydrofolate ⇌ H(+) + 10-formyltetrahydrofolate(2-) in the intracellular. 5,10-Methenyltetrahydrofolate 5-hydrolase (decyclizing) (EC 3.5.4.9, 6.3.4.3), encoded by BT_1607 or MetaCyc_GJXV_1638_MONOMER or MetaCyc_GJXV_2745_MONOMER.
- (6S)-5,6,7,8-tetrahydrofolate + N-formylmethionyl-tRNA(fMet) ⇌ 10-formyltetrahydrofolate(2-) + Met-tRNA(Met) in the intracellular. 10-Formyltetrahydrofolate:L-methionyl-tRNA N-formyltransferase (EC 2.1.2.9), encoded by BT_3945.
- H2O + N(1)-(5-phospho-D-ribosyl)glycinamide(1-) + (6R)-5,10-methenyltetrahydrofolate ⇌ 2 H(+) + N(2)-formyl-N(1)-(5-phospho-D-ribosyl)glycinamide(2-) + (6S)-5,6,7,8-tetrahydrofolate in the intracellular. R04326 (EC 2.1.2.2), encoded by BT_0704 or BT_2883 or BT_3360.
- H(+) + N-formyl-L-glutamate(2-) + (6S)-5,6,7,8-tetrahydrofolate ⇌ L-glutamate + 5-Formyltetrahydrofolate in the intracellular. 5-Formyltetrahydrofolate:L-glutamate N-formiminotransferase (EC 2.1.2.5), encoded by BT_2693.
- H(+) + ATP + 5-Formyltetrahydrofolate ⇌ H(+) + (6R)-5,10-methenyltetrahydrofolate + ADP + phosphate in the intracellular. 5-Formyltetrahydrofolate cyclo-ligase (ADP-forming) (EC 6.3.3.2), encoded by BT_4258.
- (6R)-5,10-methylenetetrahydrofolate + NADP(+) ⇌ (6R)-5,10-methenyltetrahydrofolate + NADPH in the intracellular. 5,10-methylenetetrahydrofolate:NADP+ oxidoreductase (EC 1.5.1.5), encoded by BT_1607 or MetaCyc_GJXV_1638_MONOMER.
- H2O + (6R)-5,10-methenyltetrahydrofolate ⇌ H(+) + 5-Formyltetrahydrofolate in the intracellular. S-Aminomethyldihydrolipoylprotein:(6S)-tetrahydrofolate aminomethyltransferase (ammonia-forming) (EC 2.1.2.10), encoded by BT_4584.
- (6R)-5,10-methylenetetrahydrofolate + NAD(+) ⇌ NADH(2-) + (6R)-5,10-methenyltetrahydrofolate in the intracellular. 5,10-methylenetetrahydrofolate:NAD+ oxidoreductase (EC 1.5.1.15, 1.5.1.5), encoded by BT_1607 or MetaCyc_GJXV_1638_MONOMER.
- 2 H(+) + 2 NADH(2-) + folate ⇌ (6S)-5,6,7,8-tetrahydrofolate + 2 NAD(+) in the intracellular. 5,6,7,8-tetrahydrofolate:NAD+ oxidoreductase (EC 1.5.1.3), encoded by BT_2048.
- 2 H(+) + 2 NADPH + folate ⇌ 2 NADP(+) + (6S)-5,6,7,8-tetrahydrofolate in the intracellular. 5,6,7,8-tetrahydrofolate:NADP+ oxidoreductase (EC 1.5.1.3), encoded by BT_2048.
- glycine + 5-formimidoyltetrahydrofolate(2-) ⇌ N-formimidoylglycine zwitterion + (6S)-5,6,7,8-tetrahydrofolate in the intracellular. 5-Formiminotetrahydrofolate:glycine N-formiminotransferase (EC 2.1.2.4), encoded by BT_2693.
- D-alanine zwitterion + (6R)-5,10-methylenetetrahydrofolate + H2O ⇌ 2-methylserine zwitterion + (6S)-5,6,7,8-tetrahydrofolate in the intracellular. 5,10-Methylenetetrahydrofolate:D-alanine 2-hydroxymethyltransferase (EC 2.1.2.7), encoded by BT_0738 or BT_4584.

Genes: BT_0704, BT_2883, BT_3360, BT_0518, BT_0737, BT_3812, MetaCyc_GJXV_2946_MONOMER, MetaCyc_GJXV_3425_MONOMER, MetaCyc_GJXV_520_MONOMER, MetaCyc_GJXV_3881_MONOMER, BT_2047, MetaCyc_GJXV_2086_MONOMER, BT_0738, BT_4584, MetaCyc_GJXV_746_MONOMER, BT_0180, MetaCyc_GJXV_181_MONOMER, MetaCyc_GJXV_250_MONOMER, BT_2693, BT_1381, MetaCyc_GJXV_1408_MONOMER, BT_2048, MetaCyc_GJXV_2087_MONOMER, BT_3821, MetaCyc_GJXV_3890_MONOMER, BT_1607, MetaCyc_GJXV_1638_MONOMER, MetaCyc_GJXV_2745_MONOMER, BT_4258, BT_3945, MetaCyc_GJXV_745_MONOMER